# Cardiolipin Biosynthesis CL(22:6(4Z,7Z,10Z,13Z,16Z,19Z)/18:2(9Z,12Z)/22:5(4Z,7Z,10Z,13Z,16Z)/16:0) (SMP0325812)

Organism: Mus musculus
Category: Metabolite Pathway / Metabolic

## Summary
Cardiolipin (CL) is an important component of the inner mitochondrial membrane where it constitutes about 20% of the total lipid composition. It is essential for the optimal function of numerous enzymes that are involved in mitochondrial energy metabolism (Wikipedia). Cardiolipin biosynthesis occurs mainly in the mitochondria, but there also exists an alternative synthesis route for CDP-diacylglycerol that takes place in the endoplasmic reticulum. This second route may supplement this pathway. All membrane-localized enzymes are coloured dark green in the image. First, dihydroxyacetone phosphate (or glycerone phosphate) from glycolysis is used by the cytosolic enzyme glycerol-3-phosphate dehydrogenase [NAD(+)] to synthesize sn-glycerol 3-phosphate. Second, the mitochondrial outer membrane enzyme glycerol-3-phosphate acyltransferase esterifies an acyl-group to the sn-1 position of sn-glycerol 3-phosphate to form 1-acyl-sn-glycerol 3-phosphate (lysophosphatidic acid or LPA). Third, the enzyme 1-acyl-sn-glycerol-3-phosphate acyltransferase converts LPA into phosphatidic acid (PA or 1,2-diacyl-sn-glycerol 3-phosphate) by esterifying an acyl-group to the sn-2 position of the glycerol backbone. PA is then transferred to the inner mitochondrial membrane to continue cardiolipin synthesis. Fourth, magnesium-dependent phosphatidate cytidylyltransferase catalyzes the conversion of PA into CDP-diacylglycerol. Fifth, CDP-diacylglycerol--glycerol-3-phosphate 3-phosphatidyltransferase synthesizes phosphatidylglycerophosphate (PGP). Sixth, phosphatidylglycerophosphatase and protein-tyrosine phosphatase dephosphorylates PGP to form phosphatidylglycerol (PG). Last, cardiolipin synthase catalyzes the synthesis of cardiolipin by transferring a phosphatidyl group from a second CDP-diacylglycerol to PG. It requires a divalent metal cation cofactor.

## References
PMID 3027100, PMID 3755721, PMID 3015943, PMID 1721057, PMID 16682971, PMID 16141072